2015_11_23_fitted_model (marichards/methanococcus): Amino Acid Biosynthesis
Organism: an organism or community that the file does not name
13 reactions and 10 genes.

- L-Aspartate + 2-Oxoglutarate <=> Oxaloacetate + L-Glutamate in the cytosol. L-Aspartate:2-oxoglutarate aminotransferase (EC 2.6.1.1), encoded by mmp1396 or mmp1216 or mmp1072 or mmp0391 or mmp1527.
- 2-Oxoglutarate + L-Tyrosine <=> L-Glutamate + p-hydroxyphenylpyruvate in the cytosol. L-Tyrosine:2-oxoglutarate aminotransferase (EC 2.6.1.1, 2.6.1.9, 2.6.1.5, 2.6.1.57), encoded by (mmp0315 and mmp0316) or (mmp0713 and mmp0714).
- 2-Oxoglutarate + L-Isoleucine <=> L-Glutamate + 3MOP in the cytosol. L-Isoleucine:2-oxoglutarate aminotransferase (EC 2.6.1.42), encoded by mmp0132.
- 2-Oxoglutarate + L-Valine <=> 3-Methyl-2-oxobutanoate + L-Glutamate in the cytosol. L-Valine:2-oxoglutarate aminotransferase (EC 2.6.1.42, 2.6.1.6), encoded by mmp0132.
- 2-Oxoglutarate + L-Phenylalanine <=> L-Glutamate + Phenylpyruvate in the cytosol. L-Phenylalanine:2-oxoglutarate aminotransferase (EC 2.6.1.1, 2.6.1.9, 2.6.1.5, 2.6.1.57, 2.6.1.58), encoded by (mmp0315 and mmp0316) or (mmp0713 and mmp0714).
- 2-Oxoglutarate + 4-Hydroxy-L-glutamate <=> L-Glutamate + 4-Hydroxy-2-oxoglutarate in the cytosol. 4-Hydroxy-L-glutamate:2-oxoglutarate aminotransferase (EC 2.6.1.23, 2.6.1.1), encoded by mmp1396 or mmp1216 or mmp1072.
- 2-Oxoglutarate + L-Tryptophan <=> L-Glutamate + Indolepyruvate in the cytosol. L-Tryptophan:2-oxoglutarate aminotransferase (EC 2.6.1.27), encoded by (mmp0315 and mmp0316) or (mmp0713 and mmp0714).
- CoA + Oxidizedferredoxin + Indolepyruvate <=> H+ + CO2 + Reducedferredoxin + S-2-(Indol-3-yl)acetyl-CoA in the cytosol. indolepyruvate ferredoxin oxidoreductase, encoded by (mmp0315 and mmp0316) or (mmp0713 and mmp0714).
- CoA + Oxidizedferredoxin + p-hydroxyphenylpyruvate <=> H+ + CO2 + Reducedferredoxin + 4-Hydroxyphenylacetyl-CoA in the cytosol. Hydroxyphenylpyruvate ferredoxin oxidoreductase, encoded by (mmp0315 and mmp0316) or (mmp0713 and mmp0714).
- CoA + Oxidizedferredoxin + Phenylpyruvate <=> H+ + CO2 + Reducedferredoxin + Phenylacetyl-CoA in the cytosol. Phenylpyruvate ferredoxin oxidoreductase, encoded by (mmp0315 and mmp0316) or (mmp0713 and mmp0714).
- H+ + CoA + ATP + Indoleacetate => PPi + AMP + S-2-(Indol-3-yl)acetyl-CoA in the cytosol. Indoleacetate:CoA ligase, encoded by (mmp0315 and mmp0316) or (mmp0713 and mmp0714).
- H+ + CoA + ATP + 4-Hydroxyphenylacetate => PPi + AMP + 4-Hydroxyphenylacetyl-CoA in the cytosol. 4-Hydroxyphenylacetate:CoA ligase (AMP-forming) (EC 6.2.1.30, 6.2.1.-), encoded by (mmp0315 and mmp0316) or (mmp0713 and mmp0714).
- CoA + ATP + PACT => PPi + AMP + Phenylacetyl-CoA in the cytosol. Phenylacetate:CoA ligase (EC 6.2.1.30), encoded by (mmp0315 and mmp0316) or (mmp0713 and mmp0714).

Genes: mmp1396, mmp1216, mmp1072, mmp0391, mmp1527, mmp0315, mmp0316, mmp0713, mmp0714, mmp0132